Carbohydrates and related molecules in an organism or community that the file does not name
Subsystem of GCF_903181455.1 (pascalaldo/bigg_models_data), a genome-scale metabolic model of an organism or community that the file does not name. It holds 8 reactions and 6 genes.
The model file names no subsystems; reactions are grouped by the subsystem or pathway that their identifiers have in BiGG, VMH, KEGG or MetaCyc, so a group may be only a fragment of its pathway.

1. Beta glucosidase  cellobiose, EC 3.2.1.21, 3.2.1.74
   Cellobiose + H2O → 2 D-Glucose  (extracellular space)
   Genes: CLOINNGCF_903181455_06285 or CLOINNGCF_903181455_07325

2. Beta glucosidase  methyl alpha D glucoside, EC 3.2.1.21
   H2O + Alpha Methyl D glucoside → D-Glucose + Methanol  (extracellular space)
   Genes: CLOINNGCF_903181455_07325

3. Beta glucosidase, EC 3.2.1.21
   H2O + Beta Methylglucoside → D-Glucose + Methanol  (extracellular space)
   Genes: CLOINNGCF_903181455_07325

4. Glyoxalate carboligase, EC 4.1.1.47
   2 Glyoxylate + H+ → 2 Hydroxy 3 oxopropanoate + CO2  (cytosol)

5. 2 hydroxy 3 oxopropionate reductase  NAD, EC 1.1.1.60
   (R)-Glycerate + NAD+ ⇌ 2 Hydroxy 3 oxopropanoate + H+ + NADH  (cytosol)
   Genes: CLOINNGCF_903181455_10325

6. Inositol catabolic reactions  lumped
   2-Inosose + ATP → ADP + Dihydroxyacetone phosphate + 2 H+ + Malonate semialdehyde  (cytosol)
   Genes: CLOINNGCF_903181455_07425

7. B phosphoglucomutase, EC 5.4.2.6
   Beta D glucose 6 phosphate ⇌ Beta D Glucose 1 phosphate  (cytosol)
   Genes: CLOINNGCF_903181455_07295

8. Salicin 6 phosphate glucohydrolase, EC 3.2.1.86
   H2O + Salicin 6-phosphate → 2 Hydroxymethyl phenol + D-Glucose 6-phosphate  (cytosol)
   Genes: CLOINNGCF_903181455_07325 or CLOINNGCF_903181455_15430 or (CLOINNGCF_903181455_07325 and CLOINNGCF_903181455_15430)

Genes: CLOINNGCF_903181455_06285, CLOINNGCF_903181455_07325, CLOINNGCF_903181455_10325, CLOINNGCF_903181455_07425, CLOINNGCF_903181455_07295, CLOINNGCF_903181455_15430